One subsystem of AGORA2 Escherichia coli O45 H2 str 03 EN 705, a genome-scale metabolic model of Escherichia coli O45 H2 str 03 EN 705, version 2.01: 3 reactions and 2 genes.

1. 6, 7-Dihydropteridine Reductase, EC 1.5.1.34
   6,7-dihydrobiopterin + H+ + NADH -> NAD+ + 5,6,7,8-tetrahydrobiopterin  (cytosol)
   Genes: KEU_RS0118045

2. GTP Cyclohydrolase I, EC 3.5.4.16
   GTP + H2O -> 7,8-dihydroneopterin 3-triphosphate(4-) + Formate + H+  (cytosol)
   Genes: 1078033.4.3226_1.peg

3. NADPH:6, 7-Dihydropteridine Oxidoreductase Ec:1.5.1.34
   6,7-dihydrobiopterin + H+ + NADPH -> NADP+ + 5,6,7,8-tetrahydrobiopterin  (cytosol)
   Genes: KEU_RS0118045

Subsystem: Tetrahydrobiopterin metabolism